UDP-N-acetyl-D-galactosamine biosynthesis II in an organism or community that the file does not name
Subsystem of filtered-Reactions.tbl (DriesClose/Validation-PaRMMoSaHN), a genome-scale metabolic model of an organism or community that the file does not name. It holds 13 reactions and 8 genes.

reaction | equation | compartment | EC | gene rule | PMID
rxn00216_c0: ATP:D-glucose 6-phosphotransferase | D-Glucose + ATP => H+ + ADP + D-glucose-6-phosphate | cytosol | 2.7.1.1, 2.7.1.2 | MAHDIM_11645 | -
rxn00558_c0: D-glucose-6-phosphate aldose-ketose-isomerase | D-glucose-6-phosphate <=> D-fructose-6-phosphate | cytosol | 5.3.1.9 | MAHDIM_12300 | -
rxn02380_c0: beta-D-Glucose 6-phosphate ketol-isomerase | beta-D-Glucose 6-phosphate <=> D-fructose-6-phosphate | cytosol | 5.3.1.9 | MAHDIM_12300 | -
rxn01977_c0: alpha-D-Glucose 6-phosphate ketol-isomerase | D-glucose-6-phosphate <=> beta-D-Glucose 6-phosphate | cytosol | 5.3.1.9 | MAHDIM_12300 | -
rxn00552_c0: D-glucosamine-6-phosphate aminohydrolase (ketol isomerizing) | H2O + D-Glucosamine phosphate => NH3 + D-fructose-6-phosphate | cytosol | 3.5.99.6, 5.3.1.10 | MAHDIM_08535 | -
rxn01169_c0: ATP:beta-D-glucose 6-phosphotransferase | beta-D-Glucose + ATP => H+ + ADP + beta-D-Glucose 6-phosphate | cytosol | 2.7.1.1, 2.7.1.2 | MAHDIM_11645 | -
rxn01483_c0: Acetyl-CoA:D-glucosamine-6-phosphate N-acetyltransferase | Acetyl-CoA + D-Glucosamine phosphate => H+ + CoA + N-Acetyl-D-glucosamine 6-phosphate | cytosol | 2.3.1.4 | MAHDIM_00875 | -
rxn01505_c0: N-Acetyl-D-glucosamine 1-phosphate 1,6-phosphomutase | N-Acetyl-D-glucosamine 6-phosphate <=> N-Acetyl-D-glucosamine1-phosphate | cytosol | 5.4.2.3, 2.7.5.2 | MAHDIM_02760 | -
rxn00293_c0: UTP:N-acetyl-alpha-D-glucosamine-1-phosphate uridylyltransferase | UTP + N-Acetyl-D-glucosamine1-phosphate <=> PPi + UDP-N-acetylglucosamine | cytosol | 2.7.7.23 | MAHDIM_10935 | -
rxn00295_c0: UDP-N-acetyl-D-glucosamine 4-epimerase | UDP-N-acetylglucosamine <=> UDP-N-acetyl-D-galactosamine | cytosol | 5.1.3.2 | MAHDIM_01670 or MAHDIM_11410 | -
rxn15061_c0: D-glucosamine-6-phosphate aminohydrolase (ketol isomerizing) | H2O + D-Glucosamine phosphate => NH3 + 6-O-phosphonato-beta-D-fructofuranose | cytosol | 3.5.99.6, 5.3.1.10 | MAHDIM_08535 | -
rxn15364_c0: alpha-D-Glucose 6-phosphate ketol-isomerase | 6-O-phosphonato-alpha-D-glucopyranose <=> 6-O-phosphonato-beta-D-fructofuranose | cytosol | 5.3.1.9 | MAHDIM_12300 | -
rxn15249_c0: ATP:alpha-D-glucose 6-phosphotransferase | ATP + ALPHA-D-GLUCOSE => H+ + ADP + 6-O-phosphonato-alpha-D-glucopyranose | cytosol | 2.7.1.1, 2.7.1.2 | MAHDIM_11645 | -

Genes: MAHDIM_11645, MAHDIM_10935, MAHDIM_01670, MAHDIM_11410, MAHDIM_08535, MAHDIM_12300, MAHDIM_00875, MAHDIM_02760